Cardiolipin Biosynthesis CL(a-13:0/a-17:0/i-18:0/i-19:0)[rac] (SMP0546199)

Organism: Bos taurus
Category: Metabolite Pathway / Metabolic
Propagated by homology from SMP0366450

Summary
Cardiolipin (CL) is an important component of the inner mitochondrial membrane where it constitutes about 20% of the total lipid composition. It is essential for the optimal function of numerous enzymes that are involved in mitochondrial energy metabolism (Wikipedia). Cardiolipin biosynthesis occurs mainly in the mitochondria, but there also exists an alternative synthesis route for CDP-diacylglycerol that takes place in the endoplasmic reticulum. This second route may supplement this pathway. All membrane-localized enzymes are coloured dark green in the image. First, dihydroxyacetone phosphate (or glycerone phosphate) from glycolysis is used by the cytosolic enzyme glycerol-3-phosphate dehydrogenase [NAD(+)] to synthesize sn-glycerol 3-phosphate. Second, the mitochondrial outer membrane enzyme glycerol-3-phosphate acyltransferase esterifies an acyl-group to the sn-1 position of sn-glycerol 3-phosphate to form 1-acyl-sn-glycerol 3-phosphate (lysophosphatidic acid or LPA). Third, the enzyme 1-acyl-sn-glycerol-3-phosphate acyltransferase converts LPA into phosphatidic acid (PA or 1,2-diacyl-sn-glycerol 3-phosphate) by esterifying an acyl-group to the sn-2 position of the glycerol backbone. PA is then transferred to the inner mitochondrial membrane to continue cardiolipin synthesis. Fourth, magnesium-dependent phosphatidate cytidylyltransferase catalyzes the conversion of PA into CDP-diacylglycerol. Fifth, CDP-diacylglycerol--glycerol-3-phosphate 3-phosphatidyltransferase synthesizes phosphatidylglycerophosphate (PGP). Sixth, phosphatidylglycerophosphatase and protein-tyrosine phosphatase dephosphorylates PGP to form phosphatidylglycerol (PG). Last, cardiolipin synthase catalyzes the synthesis of cardiolipin by transferring a phosphatidyl group from a second CDP-diacylglycerol to PG. It requires a divalent metal cation cofactor.

Reactions among these elements
1. Dihydroxyacetone phosphate + NADH => Glycerol 3-phosphate + NAD; enzyme: Glycerol-3-phosphate dehydrogenase [NAD(+)], cytoplasmic (GPD1)
2. Anteisotridecanoyl-CoA + Glycerol 3-phosphate => Coenzyme A + LysoPA(a-13:0/0:0); enzyme: Glycerol-3-phosphate acyltransferase
3. LysoPA(a-13:0/0:0) + Anteisoheptadecanoyl-CoA => PA(a-13:0/a-17:0) + Coenzyme A; enzyme: 1-Acyl-sn-glycerol-3-phosphate acyltransferase epsilon
4. Cytidine triphosphate + PA(a-13:0/a-17:0) => Pyrophosphate + CDP-DG(a-13:0/a-17:0); enzyme: Phosphatidate cytidylyltransferase 2
5. CDP-DG(a-13:0/a-17:0) + Glycerol 3-phosphate => PGP(a-13:0/a-17:0) + Cytidine monophosphate; enzyme: CDP-diacylglycerol--glycerol-3-phosphate 3-phosphatidyltransferase, mitochondrial

Proteins
Glycerol-3-phosphate dehydrogenase [NAD(+)], cytoplasmic (GPD1, Q5EA88); Glycerol-3-phosphate dehydrogenase [NAD(+)], cytoplasmic (GPD1, Q2HJE6); Phosphatidate cytidylyltransferase 2 (CDS2, A0JNC1); CDP-diacylglycerol--glycerol-3-phosphate 3-phosphatidyltransferase, mitochondrial (PGS1, Q2KJ28); Glycerol-3-phosphate acyltransferase; 1-Acyl-sn-glycerol-3-phosphate acyltransferase epsilon; Phosphatidylglycerophosphatase and protein-tyrosine phosphatase 1; Cardiolipin synthase

Genes in the diagram
GPAM, AGPAT4, PTPMT1, CRLS1

Metabolites
Anteisoheptadecanoyl-CoA; Anteisotridecanoyl-CoA; CDP-DG(a-13:0/a-17:0); CDP-DG(i-18:0/i-19:0); Coenzyme A; Cytidine monophosphate; Cytidine triphosphate; Dihydroxyacetone phosphate; Glycerol 3-phosphate; Hydrogen Ion; LysoPA(a-13:0/0:0); NAD; NADH; PA(a-13:0/a-17:0); PG(16:0/16:0); PGP(a-13:0/a-17:0); Phosphate; Pyrophosphate; Water

References
PMID 16305752, PMID 16276094, PMID 19393038